A KEGG organism pathway
Organism: Butyrate-producing bacterium SM4/1 (Prokaryotes > Bacteria > Clostridia > unclassified Eubacteriales)
Derived from the reference map by orthology, which does not show that the pathway is active here.
Only part of this genome's gene assignments is listed here.

Reactions:
- Acrylic acid => Propenoyl-CoA. Acetyl-CoA + Acrylic acid <=> Acetate + Propenoyl-CoA (R05509, EC 2.8.3.12). Catalysed by glutaconate CoA-transferase, subunit A: CL3_21470; glutaconate CoA-transferase, subunit B: CL3_21490.

Name of this pathway: Styrene degradation - Butyrate-producing bacterium SM4/1
KEGG pathway bprm00643
Class: Metabolism > Xenobiotics biodegradation and metabolism
